Path2Models BMID000000141753: Zeatin biosynthesis
Organism: Rickettsia rickettsii str. Hlp#2
1 reaction and 1 gene.
The model assigns no subsystems; reactions are grouped by the KEGG pathway of their KEGG reaction, so a group may be only a fragment of its pathway. Arrows are two-way because the pipeline did not curate directions.

- Dimethylallyl diphosphate + polynucleotide ⇌ diphosphate(3-) + tRNA containing 6-isopentenyladenosine in the intracellular. delta2-isopentenyl-diphosphate:tRNA isopentenyltransferase (EC 2.5.1.75, 2.5.1.8), encoded by RPK_02800. KEGG R01122.